Viral life cycle - HIV-1 - Alteromonas sp. I4
KEGG pathway alto03250
Organism: Alteromonas sp. I4 (Prokaryotes > Bacteria > other Gammaproteobacteria > Alteromonas)
The steps and any description are KEGG's general ones. This genome's genes are matched to them by orthology.
Only part of this genome's gene assignments is listed here.
Class: Genetic Information Processing > Information processing in viruses

[Genes]
  ppiA (AltI4_35600): peptidyl-prolyl cis-trans isomerase A (cyclophilin A) [K03767; EC 5.2.1.8]
